AGORA2 Lactococcus garvieae UNIUD074: Glutamate metabolism
Organism: Lactococcus garvieae UNIUD074
5 reactions and 6 genes.
Reactions are grouped by the subsystem they have in other AGORA2 strains.

- D-Glutamate ⇌ L-glutamate in the cytoplasm. glutamate racemase (EC 5.1.1.3), encoded by 1017266.3.1116.peg. MetaNetX MNXR31606.
- ATP + L-glutamate + H+ ⇌ ADP + L-Glutamyl 1-phosphate in the cytoplasm. ATP:L-glutamate 1-phosphotransferase, encoded by GEQ_RS0101215 or I6G86_RS02890.
- ATP + L-glutamate + Ammonium → ADP + L-glutamine + H+ + phosphate in the cytoplasm. Glutamine Synthetase (EC 6.3.1.2), encoded by 1017266.3.671_18.peg. Rhea 16172; KEGG R00253; MetaNetX MNXR100024.
- L-glutamate + H+ → 4-Aminobutanoate + CO2 in the cytoplasm. Glutamate Decarboxylase (EC 4.1.1.15), encoded by WP_019299629.1 or GEQ_RS0108200. Rhea 17788; KEGG R00261; MetaNetX MNXR95942.
- 1-Pyrroline-5-carboxylate + 2 H2O + NAD+ → L-glutamate + H+ + NADH in the cytoplasm. 1-pyrroline-5-carboxylate dehydrogenase (EC 1.5.1.12), no gene assigned. MetaNetX MNXR69619.